ecoli_k12_genome (kshitijtandon/fisabio-gapseq-workshop): purine deoxyribonucleosides degradation I
Organism: an organism or community that the file does not name
13 reactions and 5 genes.

1. Adenosine aminohydrolase, EC 3.5.4.4
   H2O + H+ + Adenosine => NH3 + Inosine  (cytosol)
   Genes: NP_416140.1

2. inosine:phosphate alpha-D-ribosyltransferase, EC 2.4.2.1
   Phosphate + Inosine <=> Ribose 1-phosphate + HYXN  (cytosol)
   Genes: NP_416902.1 or NP_417084.1 or NP_418801.1

3. Deoxyinosine:orthophosphate ribosyltransferase, EC 2.4.2.1
   Phosphate + Deoxyinosine <=> HYXN + deoxyribose-1-phosphate  (cytosol)
   Genes: NP_416902.1 or NP_417084.1 or NP_418799.1 or NP_418801.1

4. Deoxyguanosine:orthophosphate ribosyltransferase, EC 2.4.2.1
   Phosphate + Deoxyguanosine <=> Guanine + deoxyribose-1-phosphate  (cytosol)
   Genes: NP_416902.1 or NP_417084.1 or NP_418799.1 or NP_418801.1

5. guanosine:phosphate alpha-D-ribosyltransferase, EC 2.4.2.1
   Phosphate + Guanosine <=> Ribose 1-phosphate + Guanine  (cytosol)
   Genes: NP_416902.1 or NP_417084.1 or NP_418801.1

6. Adenosine:phosphate alpha-D-ribosyltransferase, EC 2.4.2.1
   Phosphate + Adenosine <=> Adenine + Ribose 1-phosphate  (cytosol)
   Genes: NP_416902.1 or NP_417084.1 or NP_418801.1

7. Deoxyadenosine:orthophosphate ribosyltransferase, EC 2.4.2.1
   Phosphate + Deoxyadenosine <=> Adenine + deoxyribose-1-phosphate  (cytosol)
   Genes: NP_416902.1 or NP_417084.1 or NP_418801.1

8. deoxyuridine:orthophosphate 2-deoxy-D-ribosyltransferase, EC 2.4.2.1
   Phosphate + Deoxyuridine <=> Uracil + deoxyribose-1-phosphate  (cytosol)
   Genes: NP_416902.1 or NP_417084.1 or NP_418799.1 or NP_418801.1

9. purine-nucleoside:phosphate ribosyltransferase, EC 2.4.2.1
   Phosphate + Nebularine <=> Ribose 1-phosphate + Purine  (cytosol)
   Genes: NP_416902.1 or NP_417084.1 or NP_418801.1

10. N-Ribosylnicotinamide:orthophosphate ribosyltransferase, EC 2.4.2.1
   Phosphate + N-Ribosylnicotinamide => H+ + Ribose 1-phosphate + Nicotinamide  (cytosol)
   Genes: NP_416902.1 or NP_417084.1 or NP_418801.1

11. Nicotinate D-ribonucleoside:orthophosphate ribosyltransferase, EC 2.4.2.1
   Phosphate + Nicotinate D-ribonucleoside => H+ + Ribose 1-phosphate + Niacin  (cytosol)
   Genes: NP_416902.1 or NP_417084.1 or NP_418801.1

12. Xanthosine:orthophosphate ribosyltransferase, EC 2.4.2.1
   Phosphate + Xanthosine => Ribose 1-phosphate + XAN  (cytosol)
   Genes: NP_416902.1 or NP_417084.1 or NP_418801.1

13. Deoxyadenosine aminohydrolase, EC 3.5.4.4
   H2O + H+ + Deoxyadenosine => NH3 + Deoxyinosine  (cytosol)
   Genes: NP_416140.1

Genes: NP_416140.1, NP_416902.1, NP_417084.1, NP_418801.1, NP_418799.1